One subsystem of AGORA2 Mycobacterium abscessus 5S 1212, a genome-scale metabolic model of Mycobacterium abscessus 5S 1212, version 2.01: 31 reactions and 23 genes.
Reactions are grouped by the subsystem they have in other AGORA2 strains.

- ATP + Cobinamide + H+ <-> Adenosyl cobinamide + triphosphate(5-) in the cytoplasm. Cobinamide adenyltransferase (EC 2.5.1.17), encoded by HJ86_RS15290.
- Adenosyl cobinamide + ATP -> Adenosyl cobinamide phosphate + ADP + H+ in the cytoplasm. Adenosyl cobinamide kinase (EC 2.7.1.156), encoded by HJ86_RS19145.
- Adenosyl cobinamide phosphate + GTP + H+ -> Adenosine-GDP-cobinamide + Diphosphate in the cytoplasm. Adenosyl cobinamide phosphate guanyltransferase (EC 2.7.1.156), encoded by 1001733.3.1267_35.peg.
- Adenosine-GDP-cobinamide + N1-(alpha-D-ribosyl)-5,6-dimethylbenzimidazole -> Adenosylcobalamin + GMP + H+ in the cytoplasm. Adenosylcobalamin 5-phosphate synthase (EC 3.1.3.73), encoded by 1001733.3.1265_37.peg.
- Adenosyl cobinamide + GTP -> Adenosyl cobinamide phosphate + GDP + H+ in the cytoplasm. Adenosyl cobinamide kinase (GTP) (EC 2.7.1.156), encoded by HJ86_RS19145.
- S-Adenosyl-L-methionine + cobalt-precorrin 3 -> S-Adenosyl-L-homocysteine + cobalt-precorrin 4 in the cytoplasm. precorrin-3B C17-methyltransferase (EC 2.1.1.131), encoded by 1001733.3.1451_9.peg.
- S-Adenosyl-L-methionine + Precorrin 1 <-> S-Adenosyl-L-homocysteine + dihydrosirohydrochlorin in the cytoplasm. S adenosyl L methionine precorrin 1 C methyltransferase, encoded by HJ86_RS10505 or HJ86_RS15360.
- S-Adenosyl-L-methionine + Uroporphyrinogen III <-> S-Adenosyl-L-homocysteine + H+ + Precorrin 1 in the cytoplasm. S adenosyl L methionine uroporphyrinogen III C methyltransferase, encoded by HJ86_RS15360 or HJ86_RS10505.
- S-Adenosyl-L-methionine + dihydrosirohydrochlorin -> S-Adenosyl-L-homocysteine + H+ + Precorrin 3 A in the cytoplasm. precorrin-2 C20-methyltransferase (EC 2.1.1.130), encoded by 1001733.3.1451_9.peg.
- H+ + 0.5 O2 + Precorrin 3 A -> Precorrin 3B in the cytoplasm. Cobalamin biosynthesis protein CobG (EC 1.14.13.83), encoded by 1001733.3.1453_40.peg.
- S-Adenosyl-L-methionine + Precorrin 3B -> S-Adenosyl-L-homocysteine + 3 H+ + Precorrin 4 in the cytoplasm. precorrin-3B C17-methyltransferase (EC 2.1.1.131), encoded by 1001733.3.1451_9.peg.
- S-Adenosyl-L-methionine + Precorrin 4 -> S-Adenosyl-L-homocysteine + H+ + Precorrin 5 in the cytoplasm. precorrin-4 C11-methyltransferase (EC 2.1.1.133), encoded by 1001733.3.1449.peg.
- S-Adenosyl-L-methionine + H2O + Precorrin 5 -> Acetate + S-Adenosyl-L-homocysteine + H+ + Precorrin 6A in the cytoplasm. Precorrin 5 <=> Precorrin 6X (EC 2.1.1.152), encoded by 1001733.3.433.peg.
- H+ + NADPH + Precorrin 6A -> NADP+ + Precorrin 6B in the cytoplasm. precorrin-6A reductase (EC 1.3.1.54), encoded by 1001733.3.1450_15.peg.
- 2 S-Adenosyl-L-methionine + Precorrin 6B -> 2 S-Adenosyl-L-homocysteine + CO2 + 2 H+ + Precorrin 8 in the cytoplasm. precorrin-6Y C5,15-methyltransferase (decarboxylating) (EC 2.1.1.132), encoded by 1001733.3.1448_21_17.peg.
- H+ + Precorrin 8 -> Hydrogenobyrinate in the cytoplasm. precorrin-8X methylmutase (EC 5.4.1.2), encoded by 1001733.3.1452_25.peg.
- 2 ATP + 2 L-glutamine + H2O + Hydrogenobyrinate -> 2 ADP + 2 L-glutamate + H+ + Hydrogenobyrinate a,c diamide + Diphosphate in the cytoplasm. Hydrogenobyrinate  <=> Hydrogenobyrinate a,c diamide (EC 6.3.5.9, 6.3.5.11), encoded by 1001733.3.2056_27.peg.
- ATP + Co2+ + H2O + Hydrogenobyrinate a,c diamide -> ADP + Cob(II)yrinate a,c diamide + 3 H+ + phosphate in the cytoplasm. cobaltochelatase (EC 6.6.1.2), encoded by 1001733.3.2058_48_47.peg or 1001733.3.2058_48_47.peg.
- 2 Cob(II)yrinate a,c diamide + NADH -> 2 Cob(I)yrinate a,c diamide + H+ + NAD+ in the cytoplasm. cob(II)yrinic acid a,c-diamide reductase (EC 1.16.8.1), encoded by HJ86_RS14305.
- ATP + Cob(I)yrinate a,c diamide + H+ -> Adenosyl cobyrinate diamide + triphosphate(5-) in the cytoplasm. cob(I)yrinic acid a,c-diamide adenosyltransferase (EC 2.5.1.17), encoded by 1001733.3.2057_29.peg or 1001733.3.827_31.peg.
- Adenosyl cobyrinate diamide + 4 ATP + 4 L-glutamine + 4 H2O -> adenosyl-cobyric acid + 4 ADP + 4 L-glutamate + 4 H+ + 4 phosphate in the cytoplasm. adenosylcobyric acid synthase (glutamine-hydrolysing) (EC 6.3.5.10), encoded by 1001733.3.2064.peg.
- adenosyl-cobyric acid + D-1-Aminopropan-2-ol O-phosphate + ATP -> Adenosyl cobinamide phosphate + ADP + H+ + phosphate in the cytoplasm. adenosylcobinamide-phosphate synthase (EC 6.3.1.10), encoded by 1001733.3.1207_33.peg.
- dihydrosirohydrochlorin + NAD+ -> H+ + NADH + sirohydrochlorin in the cytoplasm. sirohydrochlorin dehydrogenase (NAD) (EC 1.3.1.76, 2.1.1.107), encoded by 1001733.3.2042_1_2.peg or 1001733.3.2042_1_2.peg or 1001733.3.3061_2.peg.
- Fe2+ + sirohydrochlorin -> 3 H+ + Siroheme in the cytoplasm. sirohydrochlorin ferrochelatase (EC 2.1.1.107, 1.3.1.76, 4.99.1.4), no gene assigned.
- cobalt-precorrin 6 + H+ + NADPH -> cobalt-dihydro-precorrin 6 + NADP+ in the cytoplasm. precorrin-6A reductase (EC 1.3.1.54), encoded by 1001733.3.1450_15.peg.
- 2 S-Adenosyl-L-methionine + cobalt-dihydro-precorrin 6 -> 2 S-Adenosyl-L-homocysteine + CO2 + cobalt-precorrin 8 + H+ in the cytoplasm. precorrin-6Y C5,15-methyltransferase (decarboxylating) (EC 2.1.1.132), encoded by 1001733.3.1448_21_17.peg.
- cobalt-precorrin 8 <-> Cobyrinate in the cytoplasm. precorrin-8X methylmutase (EC 5.4.1.2), encoded by 1001733.3.1452_25.peg.
- 2 ATP + Cobyrinate + 2 L-glutamine + H2O -> 2 ADP + Cob(II)yrinate a,c diamide + 2 L-glutamate + H+ + Diphosphate in the cytoplasm. Cob(II)yrinate a,c-diamide synthase (glutamine-hydrolysing) (EC 6.3.1.-), encoded by 1001733.3.2056_27.peg.
- 2 S-Adenosyl-L-methionine + Coproporphyrinogen III -> 2 CO2 + 2 5-Deoxyadenosine + 2 L-methionine + Protoporphyrinogen IX in the cytoplasm. Oxygen Independent coproporphyrinogen-III oxidase (EC 1.3.99.22), no gene assigned.
- N1-(5-Phospho-alpha-D-ribosyl)-5,6-dimethylbenzimidazole + H2O -> phosphate + N1-(alpha-D-ribosyl)-5,6-dimethylbenzimidazole in the cytoplasm. alpha-ribazole 5-phosphate phosphatase (EC 3.1.3.-), no gene assigned.
- H+ + L-Threonine O-3-phosphate -> D-1-Aminopropan-2-ol O-phosphate + CO2 in the cytoplasm. threonine-phosphate decarboxylase (EC 4.1.1.81), encoded by 1001733.3.1211.peg.

Genes: 1001733.3.1267_35.peg, 1001733.3.1207_33.peg, 1001733.3.2064.peg, HJ86_RS19145, 1001733.3.1265_37.peg, HJ86_RS15290, 1001733.3.2058_48_47.peg, 1001733.3.1451_9.peg, 1001733.3.1448_21_17.peg, 1001733.3.1450_15.peg, 1001733.3.1452_25.peg, 1001733.3.2057_29.peg, 1001733.3.827_31.peg, HJ86_RS14305, 1001733.3.2056_27.peg, HJ86_RS10505, HJ86_RS15360, 1001733.3.1449.peg, 1001733.3.1453_40.peg, 1001733.3.433.peg, 1001733.3.2042_1_2.peg, 1001733.3.3061_2.peg, 1001733.3.1211.peg

Subsystem: Vitamin B12 metabolism